Sulfur cycle - Corynebacterium hansenii
KEGG pathway chan01320
Organism: Corynebacterium hansenii (Prokaryotes > Bacteria > Actinomycetota > Corynebacterium)
Projected from a reference pathway through KEGG orthologs, so not all of it need apply to this organism.
Class: Pathway map

Assimilatory sulfate reduction, sulfate => H2S (module M00176, partly present)
1) Sulfate => Adenylyl sulfate. ATP + Sulfate <=> Diphosphate + Adenylyl sulfate (R00529, EC 2.7.7.4). Catalysed by sulfate adenylyltransferase subunit 1: cysNC (CHAN_12735); sulfate adenylyltransferase subunit 2: cysD (CHAN_12740).
2) Adenylyl sulfate => 3'-Phosphoadenylyl sulfate. Reaction R00509. No gene is listed for this step.
3) 3'-Phosphoadenylyl sulfate => Sulfite. Thioredoxin + 3'-Phosphoadenylyl sulfate <=> Thioredoxin disulfide + Sulfite + Adenosine 3',5'-bisphosphate (R02021, EC 1.8.4.8). Catalysed by phosphoadenosine phosphosulfate reductase: cysH (CHAN_12745).
4) Sulfite => Hydrogen sulfide. Hydrogen sulfide + 6 Oxidized ferredoxin + 3 H2O <=> Sulfite + 6 Reduced ferredoxin + 6 H+ (R00859, EC 1.8.7.1). Catalysed by sulfite reductase (ferredoxin): sir (CHAN_12755).

Further reactions
* Hydrogen sulfide => L-Cysteine. O-Acetyl-L-serine + Hydrogen sulfide <=> L-Cysteine + Acetate (R00897, EC 2.5.1.47). Catalysed by cysteine synthase: cysK1 (CHAN_11580).

Modules complete in this genome
* Cysteine biosynthesis, serine => cysteine (M00021)
